# Propanoate metabolism - Streptococcus sp. KHUD_012
KEGG pathway stkd00640
Organism: Streptococcus sp. KHUD_012
Genes are placed on KEGG's reference pathway by orthology. The organism may not use every step.
Only part of this genome's gene assignments is listed here.
Class: Metabolism > Carbohydrate metabolism

Reactions
- Enzyme N6-(dihydrolipoyl)lysine => Enzyme N6-(lipoyl)lysine. Enzyme N6-(dihydrolipoyl)lysine + NAD+ <=> Enzyme N6-(lipoyl)lysine + NADH + H+ (R07618, EC 1.8.1.4). Catalysed by dihydrolipoyl dehydrogenase: lpdA (ABVF55_05940).
- Acetyl-CoA => Malonyl-CoA. ATP + Acetyl-CoA + HCO3- <=> ADP + Orthophosphate + Malonyl-CoA (R00742, EC 6.4.1.2). Catalysed by acetyl-CoA carboxylase carboxyl transferase subunit beta: accD (ABVF55_09015).
